# Nucleotide metabolism - Pseudopedobacter saltans
KEGG pathway psn01232
Organism: Pseudopedobacter saltans (Prokaryotes > Bacteria > Bacteroidota > Pseudopedobacter)
Derived from the reference map by orthology, which does not show that the pathway is active here.
Class: Pathway map

Deoxyribonucleotide biosynthesis, ADP/GDP/CDP/UDP => dATP/dGTP/dCTP/dUTP (module M00053, complete in this genome)
1) ADP => dADP. dADP + Thioredoxin disulfide + H2O <=> Thioredoxin + ADP (R02017, EC 1.17.4.1). Catalysed by ribonucleoside-diphosphate reductase alpha chain: Pedsa_1250, Pedsa_1494; ribonucleoside-diphosphate reductase beta chain: Pedsa_1249.
2) dADP <=> dATP. ATP + dADP <=> ADP + dATP (R01137, EC 2.7.4.6). Catalysed by nucleoside-diphosphate kinase: Pedsa_3605.
3) New starting compound: GDP => dGDP. dGDP + Thioredoxin disulfide + H2O <=> GDP + Thioredoxin (R02019, EC 1.17.4.1). Catalysed by ribonucleoside-diphosphate reductase alpha chain: Pedsa_1250, Pedsa_1494; ribonucleoside-diphosphate reductase beta chain: Pedsa_1249.
4) dGDP <=> dGTP. ATP + dGDP <=> ADP + dGTP (R01857, EC 2.7.4.6). Catalysed by nucleoside-diphosphate kinase: Pedsa_3605.
5) New starting compound: CDP => dCDP. dCDP + Thioredoxin disulfide + H2O <=> Thioredoxin + CDP (R02024, EC 1.17.4.1). Catalysed by ribonucleoside-diphosphate reductase alpha chain: Pedsa_1250, Pedsa_1494; ribonucleoside-diphosphate reductase beta chain: Pedsa_1249.
6) dCDP <=> dCTP. ATP + dCDP <=> ADP + dCTP (R02326, EC 2.7.4.6). Catalysed by nucleoside-diphosphate kinase: Pedsa_3605.
7) New starting compound: UDP <=> dUDP. dUDP + Thioredoxin disulfide + H2O <=> Thioredoxin + UDP (R02018, EC 1.17.4.1). Catalysed by ribonucleoside-diphosphate reductase alpha chain: Pedsa_1250, Pedsa_1494; ribonucleoside-diphosphate reductase beta chain: Pedsa_1249.
8) dUDP <=> dUTP. ATP + dUDP <=> ADP + dUTP (R02331, EC 2.7.4.6). Catalysed by nucleoside-diphosphate kinase: Pedsa_3605.

Guanine ribonucleotide biosynthesis, IMP => GDP,GTP (module M00050, complete in this genome)
1) IMP => Xanthosine 5'-phosphate. IMP + NAD+ + H2O <=> Xanthosine 5'-phosphate + NADH + H+ (R01130, EC 1.1.1.205). Catalysed by IMP dehydrogenase: Pedsa_1136.
2) Xanthosine 5'-phosphate => GMP. ATP + Xanthosine 5'-phosphate + Ammonia <=> AMP + Diphosphate + GMP (R01230, EC 6.3.5.2). Catalysed by GMP synthase (glutamine-hydrolysing): Pedsa_1938. Alternatively: ATP + Xanthosine 5'-phosphate + L-Glutamine + H2O <=> AMP + Diphosphate + GMP + L-Glutamate (R01231, EC 6.3.5.2). Catalysed by GMP synthase (glutamine-hydrolysing): Pedsa_1938.
3) GMP <=> GDP. ATP + GMP <=> ADP + GDP (R00332, EC 2.7.4.8). Catalysed by guanylate kinase: Pedsa_2744.
4) GDP <=> GTP. ATP + GDP <=> ADP + GTP (R00330, EC 2.7.4.6). Catalysed by nucleoside-diphosphate kinase: Pedsa_3605.

Pyrimidine ribonucleotide biosynthesis, UMP => UDP/UTP,CDP/CTP (module M00052, complete in this genome)
1) UMP <=> UDP. ATP + UMP <=> ADP + UDP (R00158, EC 2.7.4.22). Catalysed by uridylate kinase: Pedsa_3167.
2) UDP <=> UTP. ATP + UDP <=> ADP + UTP (R00156, EC 2.7.4.6). Catalysed by nucleoside-diphosphate kinase: Pedsa_3605.
3) UTP => CTP. ATP + UTP + Ammonia <=> ADP + Orthophosphate + CTP (R00571, EC 6.3.4.2). Catalysed by CTP synthase: Pedsa_1068. Alternatively: ATP + UTP + L-Glutamine + H2O <=> ADP + Orthophosphate + CTP + L-Glutamate (R00573, EC 6.3.4.2). Catalysed by CTP synthase: Pedsa_1068.
4) CTP <=> CDP. ATP + CDP <=> ADP + CTP (R00570, EC 2.7.4.6). Catalysed by nucleoside-diphosphate kinase: Pedsa_3605.

Adenine ribonucleotide biosynthesis, IMP => ADP,ATP (module M00049, complete in this genome)
1) IMP => N6-(1,2-Dicarboxyethyl)-AMP. GTP + IMP + L-Aspartate <=> GDP + Orthophosphate + N6-(1,2-Dicarboxyethyl)-AMP (R01135, EC 6.3.4.4). Catalysed by adenylosuccinate synthase: Pedsa_2023.
2) N6-(1,2-Dicarboxyethyl)-AMP => AMP. N6-(1,2-Dicarboxyethyl)-AMP <=> Fumarate + AMP (R01083, EC 4.3.2.2). Catalysed by adenylosuccinate lyase: Pedsa_1738.
3) AMP <=> ADP. ATP + AMP <=> 2 ADP (R00127, EC 2.7.4.3). Catalysed by adenylate kinase: Pedsa_2338.
4) ADP <=> ATP. ATP + NDP <=> ADP + Nucleoside triphosphate (R00331, EC 2.7.4.6). Catalysed by nucleoside-diphosphate kinase: Pedsa_3605.

Pyrimidine deoxyribonucleotide biosynthesis, UDP => dTTP (module M00938, partly present)
1) UDP <=> dUDP. Reaction R02018 (Pedsa_1250, Pedsa_1494, Pedsa_1249), as in step 7 of module M00053.
2) dUDP <=> dUTP. Reaction R02331 (Pedsa_3605), as in step 8 of module M00053.
3) dUTP => dUMP. dUTP + H2O <=> dUMP + Diphosphate (R02100, EC 3.6.1.23). Catalysed by dUTP diphosphatase: Pedsa_3267.
4) dUMP => dTMP. dUMP + 5,10-Methylenetetrahydrofolate <=> Dihydrofolate + dTMP (R02101, EC 2.1.1.45). Catalysed by thymidylate synthase: Pedsa_2043.
5) dTMP => dTDP. Reaction R02094. No gene is listed for this step.
6) dTDP <=> dTTP. ATP + dTDP <=> ADP + dTTP (R02093, EC 2.7.4.6). Catalysed by nucleoside-diphosphate kinase: Pedsa_3605.

Guanine ribonucleotide degradation, GMP => Urate (module M00959, partly present)
1) GMP => Guanosine. GMP + H2O <=> Guanosine + Orthophosphate (R01227, EC 3.1.3.5). Catalysed by 5'/3'-nucleotidase: Pedsa_0276, 5'-nucleotidase (Pedsa_3665).
2) Guanosine <=> Guanine. Guanosine + Orthophosphate <=> Guanine + alpha-D-Ribose 1-phosphate (R02147, EC 2.4.2.1). Catalysed by purine-nucleoside phosphorylase: Pedsa_1335.
3) Guanine => Xanthine. Guanine + H2O <=> Xanthine + Ammonia (R01676, EC 3.5.4.3). Catalysed by guanine deaminase: Pedsa_2254.
4) Xanthine => Urate. Reaction R02103 or R02107. No gene is listed for this step.

Further reactions
  IMP => Inosine. IMP + H2O <=> Inosine + Orthophosphate (R01126, EC 3.1.3.5). Catalysed by 5'/3'-nucleotidase: Pedsa_0276, 5'-nucleotidase.
  AMP => Adenosine. AMP + H2O <=> Adenosine + Orthophosphate (R00183, EC 3.1.3.5). Catalysed by 5'/3'-nucleotidase: Pedsa_0276, 5'-nucleotidase.
  Inosine <=> Hypoxanthine. Inosine + Orthophosphate <=> Hypoxanthine + alpha-D-Ribose 1-phosphate (R01863, EC 2.4.2.1). Catalysed by purine-nucleoside phosphorylase: Pedsa_1335.
  AMP => Adenine. AMP + H2O <=> Adenine + D-Ribose 5-phosphate (R00182, EC 3.2.2.4). Catalysed by AMP nucleosidase: Pedsa_1865.
  Adenine <=> AMP. AMP + Diphosphate <=> Adenine + 5-Phospho-alpha-D-ribose 1-diphosphate (R00190, EC 2.4.2.7). Catalysed by adenine phosphoribosyltransferase: Pedsa_2275.
  Hypoxanthine => IMP. IMP + Diphosphate <=> Hypoxanthine + 5-Phospho-alpha-D-ribose 1-diphosphate (R01132, EC 2.4.2.8). Catalysed by hypoxanthine phosphoribosyltransferase: Pedsa_3015.
  dGTP => Deoxyguanosine. dGTP + H2O <=> Deoxyguanosine + Triphosphate (R01856, EC 3.1.5.1). Catalysed by dGTPase: Pedsa_0027.
  dGMP => Deoxyguanosine. dGMP + H2O <=> Deoxyguanosine + Orthophosphate (R01968, EC 3.1.3.5). Catalysed by 5'/3'-nucleotidase: Pedsa_0276, 5'-nucleotidase.
  Deoxyguanosine <=> Guanine. Deoxyguanosine + Orthophosphate <=> Guanine + 2-Deoxy-D-ribose 1-phosphate (R01969, EC 2.4.2.1). Catalysed by purine-nucleoside phosphorylase: Pedsa_1335.
  Guanine => GMP. GMP + Diphosphate <=> Guanine + 5-Phospho-alpha-D-ribose 1-diphosphate (R01229, EC 2.4.2.8). Catalysed by hypoxanthine phosphoribosyltransferase: Pedsa_3015.
  dGMP <=> dGDP. ATP + dGMP <=> ADP + dGDP (R02090, EC 2.7.4.8). Catalysed by guanylate kinase: Pedsa_2744.
  Uracil => UMP. UMP + Diphosphate <=> Uracil + 5-Phospho-alpha-D-ribose 1-diphosphate (R00966, EC 2.4.2.9). Catalysed by uracil phosphoribosyltransferase: Pedsa_3210; pyrimidine operon attenuation protein / uracil phosphoribosyltransferase: Pedsa_1914, Pedsa_3676.
  UMP => Uridine. UMP + H2O <=> Uridine + Orthophosphate (R00963, EC 3.1.3.5). Catalysed by 5'/3'-nucleotidase: Pedsa_0276, 5'-nucleotidase.
  Uridine => UMP. ATP + Uridine <=> ADP + UMP (R00964, EC 2.7.1.48). Catalysed by uridine kinase: Pedsa_0407.
  Uridine => UMP. GTP + Uridine <=> GDP + UMP (R00968, EC 2.7.1.48). Catalysed by uridine kinase: Pedsa_0407.
  Uridine <=> Uracil. Uridine + Orthophosphate <=> Uracil + alpha-D-Ribose 1-phosphate (R01876, EC 2.4.2.3). Catalysed by uridine phosphorylase: Pedsa_0903.
  CMP => Cytidine. CMP + H2O <=> Cytidine + Orthophosphate (R00511, EC 3.1.3.5). Catalysed by 5'/3'-nucleotidase: Pedsa_0276, 5'-nucleotidase.
  Cytidine => CMP. ATP + Cytidine <=> ADP + CMP (R00513, EC 2.7.1.48). Catalysed by uridine kinase: Pedsa_0407.
  CMP <=> CDP. ATP + CMP <=> ADP + CDP (R00512, EC 2.7.4.25). Catalysed by CMP/dCMP kinase: Pedsa_1910.
  Cytidine => CMP. GTP + Cytidine <=> GDP + CMP (R00517, EC 2.7.1.48). Catalysed by uridine kinase: Pedsa_0407.
  dCMP => dUMP. dCMP + H2O <=> dUMP + Ammonia (R01663, EC 3.5.4.12). Catalysed by dCMP deaminase: Pedsa_1940.
  dUMP => Deoxyuridine. dUMP + H2O <=> Deoxyuridine + Orthophosphate (R02102, EC 3.1.3.5). Catalysed by 5'/3'-nucleotidase: Pedsa_0276, 5'-nucleotidase.
  Deoxyuridine => dUMP. ATP + Deoxyuridine <=> ADP + dUMP (R02099, EC 2.7.1.21). Catalysed by thymidine kinase: Pedsa_0038.
  dCMP => Deoxycytidine. dCMP + H2O <=> Deoxycytidine + Orthophosphate (R01664, EC 3.1.3.5). Catalysed by 5'/3'-nucleotidase: Pedsa_0276, 5'-nucleotidase.
  Deoxycytidine => dCMP. ATP + Deoxycytidine <=> ADP + dCMP (R01666, EC 2.7.1.74). Catalysed by deoxyadenosine/deoxycytidine kinase: Pedsa_0621.
  dCMP <=> dCDP. ATP + dCMP <=> ADP + dCDP (R01665, EC 2.7.4.25). Catalysed by CMP/dCMP kinase: Pedsa_1910.
  dCTP => dUTP. dCTP + H2O <=> dUTP + Ammonia (R02325, EC 3.5.4.13). Catalysed by dCTP deaminase: Pedsa_3586.
  dTMP => Thymidine. dTMP + H2O <=> Thymidine + Orthophosphate (R01569, EC 3.1.3.5). Catalysed by 5'/3'-nucleotidase: Pedsa_0276, 5'-nucleotidase.
  Thymidine => dTMP. ATP + Thymidine <=> ADP + dTMP (R01567, EC 2.7.1.21). Catalysed by thymidine kinase: Pedsa_0038.
  dTTP => dTMP. dTTP + H2O <=> dTMP + Diphosphate (R11323, EC 3.6.1.-). Catalysed by nucleoside triphosphate pyrophosphatase: Pedsa_0662.
  Adenosine <=> Adenine. Adenosine + Orthophosphate <=> Adenine + alpha-D-Ribose 1-phosphate (R01561, EC 2.4.2.1). Catalysed by purine-nucleoside phosphorylase: Pedsa_1335.
  Xanthine => Xanthosine 5'-phosphate. Xanthosine 5'-phosphate + Diphosphate <=> Xanthine + 5-Phospho-alpha-D-ribose 1-diphosphate (R02142, EC 2.4.2.8). Catalysed by hypoxanthine phosphoribosyltransferase: Pedsa_3015.
  Xanthosine 5'-phosphate => Xanthosine. Xanthosine 5'-phosphate + H2O <=> Xanthosine + Orthophosphate (R02719, EC 3.1.3.5). Catalysed by 5'/3'-nucleotidase: Pedsa_0276, 5'-nucleotidase.
  Xanthosine <=> Xanthine. Xanthosine + Orthophosphate <=> Xanthine + alpha-D-Ribose 1-phosphate (R02297, EC 2.4.2.1). Catalysed by purine-nucleoside phosphorylase: Pedsa_1335.
  UTP => UMP. UTP + H2O <=> UMP + Diphosphate (R00662, EC 3.6.1.-). Catalysed by nucleoside triphosphate pyrophosphatase: Pedsa_0662.
  CTP => CMP. CTP + H2O <=> CMP + Diphosphate (R00515, EC 3.6.1.-). Catalysed by nucleoside triphosphate pyrophosphatase: Pedsa_0662.
  XTP => Xanthosine 5'-phosphate. XTP + H2O <=> Xanthosine 5'-phosphate + Diphosphate (R02720, EC 3.6.1.66). Catalysed by XTP/dITP diphosphohydrolase: Pedsa_3438.
  dIDP <=> dITP. ATP + dIDP <=> ADP + dITP (R03530, EC 2.7.4.6). Catalysed by nucleoside-diphosphate kinase: Pedsa_3605.
  dITP => 2'-Deoxyinosine 5'-phosphate. dITP + H2O <=> 2'-Deoxyinosine 5'-phosphate + Diphosphate (R03531, EC 3.6.1.66). Catalysed by XTP/dITP diphosphohydrolase: Pedsa_3438.
  2'-Deoxyinosine 5'-phosphate => Deoxyinosine. 2'-Deoxyinosine 5'-phosphate + H2O <=> Deoxyinosine + Orthophosphate (R12958, EC 3.1.3.5). Catalysed by 5'/3'-nucleotidase: Pedsa_0276, 5'-nucleotidase.
  Deoxyinosine <=> Hypoxanthine. Deoxyinosine + Orthophosphate <=> Hypoxanthine + 2-Deoxy-D-ribose 1-phosphate (R02748, EC 2.4.2.1). Catalysed by purine-nucleoside phosphorylase: Pedsa_1335.
  IDP <=> ITP. ATP + IDP <=> ADP + ITP (R00722, EC 2.7.4.6). Catalysed by nucleoside-diphosphate kinase: Pedsa_3605.
  dAMP <=> dADP. ATP + dAMP <=> ADP + dADP (R01547, EC 2.7.4.3). Catalysed by adenylate kinase: Pedsa_2338.
  dAMP => Deoxyadenosine. dAMP + H2O <=> Deoxyadenosine + Orthophosphate (R02088, EC 3.1.3.5). Catalysed by 5'/3'-nucleotidase: Pedsa_0276, 5'-nucleotidase.
  Deoxyadenosine => dAMP. ATP + Deoxyadenosine <=> ADP + dAMP (R02089, EC 2.7.1.76). Catalysed by deoxyadenosine/deoxycytidine kinase: Pedsa_0621.
  Deoxyadenosine <=> Adenine. Deoxyadenosine + Orthophosphate <=> Adenine + 2-Deoxy-D-ribose 1-phosphate (R02557, EC 2.4.2.1). Catalysed by purine-nucleoside phosphorylase: Pedsa_1335.

Modules complete in this genome
  Adenine ribonucleotide biosynthesis, IMP => ADP,ATP (M00049)
  Guanine ribonucleotide biosynthesis, IMP => GDP,GTP (M00050)
  Pyrimidine ribonucleotide biosynthesis, UMP => UDP/UTP,CDP/CTP (M00052)
  Deoxyribonucleotide biosynthesis, ADP/GDP/CDP/UDP => dATP/dGTP/dCTP/dUTP (M00053)
